One subsystem of NT5009 (franciscozorrilla/melanie_screen_GEMs), a genome-scale metabolic model of an organism or community that the file does not name: 4 reactions and 8 genes.
The model file names no subsystems; reactions are grouped by the subsystem or pathway that their identifiers have in BiGG, VMH, KEGG or MetaCyc, so a group may be only a fragment of its pathway.

reaction | equation | compartment | EC | gene rule | PMID
L-arginine transport via ABC system | ATP [cytosol] + H2O [cytosol] + L-Arginine [extracellular space] => ADP [cytosol] + L-Arginine [cytosol] + H+ [cytosol] + Phosphate [cytosol] | several | 3.6.3.21 | CP001107_1_161 or CP001107_1_163 or (CP001107_1_1299 and CP001107_1_1771 and CP001107_1_1772) | -
L-lysine transport via ABC system | ATP [cytosol] + H2O [cytosol] + L-Lysine [extracellular space] => ADP [cytosol] + H+ [cytosol] + L-Lysine [cytosol] + Phosphate [cytosol] | several | 3.6.3.21 | CP001107_1_163 | -
Raffinose transport via ABC system (import) | ATP [cytosol] + H2O [cytosol] + Raffinose [extracellular space] => ADP [cytosol] + H+ [cytosol] + Phosphate [cytosol] + Raffinose [cytosol] | several | - | CP001107_1_1031 and CP001107_1_225 | -
L-threonine transport via ABC system | ATP [cytosol] + H2O [cytosol] + L-Threonine [extracellular space] => ADP [cytosol] + H+ [cytosol] + Phosphate [cytosol] + L-Threonine [cytosol] | several | - | CP001107_1_1918 | -

Subsystem: ATP-driven transport